# Cardiolipin Biosynthesis CL(12:0/i-13:0/i-13:0/15:0) (SMP0620252)

Organism: Rattus norvegicus
Category: Metabolite Pathway / Metabolic
Propagated by homology from SMP0193357

## Description
Cardiolipin (CL) is an important component of the inner mitochondrial membrane where it constitutes about 20% of the total lipid composition. It is essential for the optimal function of numerous enzymes that are involved in mitochondrial energy metabolism (Wikipedia). Cardiolipin biosynthesis occurs mainly in the mitochondria, but there also exists an alternative synthesis route for CDP-diacylglycerol that takes place in the endoplasmic reticulum. This second route may supplement this pathway. All membrane-localized enzymes are coloured dark green in the image. First, dihydroxyacetone phosphate (or glycerone phosphate) from glycolysis is used by the cytosolic enzyme glycerol-3-phosphate dehydrogenase [NAD(+)] to synthesize sn-glycerol 3-phosphate. Second, the mitochondrial outer membrane enzyme glycerol-3-phosphate acyltransferase esterifies an acyl-group to the sn-1 position of sn-glycerol 3-phosphate to form 1-acyl-sn-glycerol 3-phosphate (lysophosphatidic acid or LPA). Third, the enzyme 1-acyl-sn-glycerol-3-phosphate acyltransferase converts LPA into phosphatidic acid (PA or 1,2-diacyl-sn-glycerol 3-phosphate) by esterifying an acyl-group to the sn-2 position of the glycerol backbone. PA is then transferred to the inner mitochondrial membrane to continue cardiolipin synthesis. Fourth, magnesium-dependent phosphatidate cytidylyltransferase catalyzes the conversion of PA into CDP-diacylglycerol. Fifth, CDP-diacylglycerol--glycerol-3-phosphate 3-phosphatidyltransferase synthesizes phosphatidylglycerophosphate (PGP). Sixth, phosphatidylglycerophosphatase and protein-tyrosine phosphatase dephosphorylates PGP to form phosphatidylglycerol (PG). Last, cardiolipin synthase catalyzes the synthesis of cardiolipin by transferring a phosphatidyl group from a second CDP-diacylglycerol to PG. It requires a divalent metal cation cofactor.

## References
PMID 15057822, PMID 22673903, PMID 15489334, PMID 15632090